AGORA2 Escherichia coli NC101: Cell wall biosynthesis
Organism: Escherichia coli NC101
39 reactions and 38 genes.

reaction | equation | compartment | EC | gene rule | PMID
R07384 | CMP + 2 H+ + Plasmenylethanolamine ⇌ 1-Alkenyl-2-acylglycerol + CDP-ethanolamine(1-) | cytosol | - | WP_000964131.1 or ECNC101_RS07195 | -
Ethanolamine ammonia-lyase | Ethanolamine → Acetaldehyde + Ammonium | cytosol | 4.3.1.7 | ECNC101_RS11355 or (ECNC101_RS11350 or WP_000372316.1) or (WP_000423742.1 or ECNC101_RS13540) | -
Ethanolamine phosphorylase | Ethanolamine + phosphate → (2-Aminoethyl)phosphonate + Hydrogen peroxide | cytosol | 4.99.1.- | ECNC101_RS02480 | -
glucosamine-1-phosphate N-acetyltransferase | Acetyl-CoA + D-Glucosamine 1-phosphate → N-Acetyl-D-glucosamine 1-phosphate + CoA + H+ | cytosol | 2.3.1.157 | 753642.3.4190_5_4.peg | -
glutamine synthetase (uaaAgld) | ATP + Ammonium + Undecaprenyl-diphospho-N-acetylmuramoyl-(N-acetylglucosamine)-L-alanyl-D-glutamyl-L-lysyl-D-alanyl-D-alanine → ADP + H+ + phosphate + Undecaprenyl-diphospho-N-acetylmuramoyl-(N-acetylglucosamine)-L-alanyl-D-glutaminyl-L-lysyl-D-alanyl-D-alanine | cytosol | 6.3.1.2 | ECNC101_RS14265 | -
3-hydroxybutyryl-CoA dehydrogenase | 3-hydroxyadipyl-CoA + NAD+ → 2 H+ + NADH + 3-Oxoadipyl-CoA | cytosol | 1.1.1.157 | - | -
Hexadecanoyl(palmitoyl)-glycerol-3-phosphate O-acyltransferase | Glycerol 3-phosphate + fa6coa,Iso-C16:0 CoA Isohexadecanoyl-CoA ⇌ 1-hexadecanoyl-sn-glycerol 3-phosphate + CoA | cytosol | - | (WP_001272796.1 or ECNC101_RS04625) or (ECNC101_RS13335 and ECNC101_RS00990) | -
phosphoglucosamine mutase | D-Glucosamine 1-phosphate ⇌ D-Glucosamine 6-phosphate | cytosol | 5.4.2.10 | 753642.3.4789_3.peg | -
Stearoyl-glycerol-3-phosphate O-acyltransferase | Glycerol 3-phosphate + Stearoyl-CoA (n-C18:0CoA) → 1-octadecanoyl-sn-glycerol 3-phosphate + CoA | cytosol | - | (WP_001272796.1 or ECNC101_RS04625) or (ECNC101_RS00990 and ECNC101_RS13335) | -
Tetradecanoyl-CoA(myristoyl)-glycerol-3-phosphate O-acyltransferase | Glycerol 3-phosphate + Tetradecanoyl-CoA (n-C14:0CoA) ⇌ 1-tetradecanoyl-sn-glycerol 3-phosphate + CoA | cytosol | - | (WP_001272796.1 or ECNC101_RS04625) or (ECNC101_RS13335 and ECNC101_RS00990) | -
dTDP-4-amino-4,6-dideoxy-D-glucose transaminase | dTDP-4-dehydro-6-deoxy-alpha-D-glucose(2-) + L-glutamate → 2-Oxoglutarate + dTDP-4-amino-4,6-dideoxy-D-galactose | cytosol | 2.6.1.59 | ECNC101_RS07895 | -
dTDP-4-amino-4,6-dideoxy-D-glucose acetyltransferase | Acetyl-CoA + dTDP-4-amino-4,6-dideoxy-D-galactose → CoA + dTDP-4-acetamido-4,6-dideoxy-D-galactose + H+ | cytosol | 2.3.1.210 | ECNC101_RS07890 | -
DTDP-4-Dehydrorhamnose 3, 5-Epimerase | dTDP-4-dehydro-6-deoxy-alpha-D-glucose(2-) → dTDP-4-dehydro-6-deoxy-L-mannose(2-) | cytosol | 5.1.3.13 | WP_001028394.1 or ECNC101_RS09475 | -
myristoyl-lipoteichoic acid synthesis (n=24), linked, N-acetylglucosamine substituted | Myristoyllipoteichoic acid (n=24), linked, unsubstituted + 24 UDP-N-acetyl-alpha-D-glucosamine(2-) ⇌ 24 H+ + Myristoyllipoteichoic acid (n=24), linked, N-acetyl-D-glucosamine + 24 UDP | cytosol | 2.7.8.- | ECNC101_RS07860 | -
palmitoyl-lipoteichoic acid synthesis (n=24), linked, N-acetylglucosamine substituted | Palmitoyllipoteichoic acid (n=24), linked, unsubstituted + 24 UDP-N-acetyl-alpha-D-glucosamine(2-) ⇌ 24 H+ + Palmitoyllipoteichoic acid (n=24), linked, N-acetyl-D-glucosamine + 24 UDP | cytosol | 2.7.8.- | ECNC101_RS07860 | -
stearoyl-lipoteichoic acid synthesis (n=24), linked, N-acetylglucosamine substituted | Stearoyllipoteichoic acid (n=24), linked, unsubstituted + 24 UDP-N-acetyl-alpha-D-glucosamine(2-) ⇌ 24 H+ + Stearoyllipoteichoic acid (n=24), linked, N-acetyl-D-glucosamine + 24 UDP | cytosol | 2.7.8.- | ECNC101_RS07860 | -
anteisopentadecanoyl-lipoteichoic acid synthesis (n=24), linked, N-acetylglucosamine substituted | Anteisopentadecanoyllipoteichoic acid (n=24), linked, unsubstituted + 24 UDP-N-acetyl-alpha-D-glucosamine(2-) ⇌ Anteisopentadecanoyllipoteichoic acid (n=24), linked, N-acetyl-D-glucosamine + 24 H+ + 24 UDP | cytosol | 2.7.8.- | ECNC101_RS07860 | -
anteisoheptadecanoyl-lipoteichoic acid synthesis (n=24), linked, N-acetylglucosamine substituted | Anteisoheptadecanoyllipoteichoic acid (n=24), linked, unsubstituted + 24 UDP-N-acetyl-alpha-D-glucosamine(2-) ⇌ Anteisoheptadecanoyllipoteichoic acid (n=24), linked, N-acetyl-D-glucosamine + 24 H+ + 24 UDP | cytosol | 2.7.8.- | ECNC101_RS07860 | -
isotetradecanoyl-lipoteichoic acid synthesis (n=24), linked, N-acetylglucosamine substituted | Isotetradecanoyllipoteichoic acid (n=24), linked, unsubstituted + 24 UDP-N-acetyl-alpha-D-glucosamine(2-) ⇌ 24 H+ + Isotetradecanoyllipoteichoic acid (n=24), linked, N-acetyl-D-glucosamine + 24 UDP | cytosol | 2.7.8.- | ECNC101_RS07860 | -
isopentadecanoyl-lipoteichoic acid synthesis (n=24), linked, N-acetylglucosamine substituted | Isopentadecanoyllipoteichoic acid (n=24), linked, unsubstituted + 24 UDP-N-acetyl-alpha-D-glucosamine(2-) ⇌ 24 H+ + Isopentadecanoyllipoteichoic acid (n=24), linked, N-acetyl-D-glucosamine + 24 UDP | cytosol | 2.7.8.- | ECNC101_RS07860 | -
isohexadecanoyl-lipoteichoic acid synthesis (n=24), linked, N-acetylglucosamine substituted | Isohexadecanoyllipoteichoic acid (n=24), linked, unsubstituted + 24 UDP-N-acetyl-alpha-D-glucosamine(2-) ⇌ 24 H+ + Isohexadecanoyllipoteichoic acid (n=24), linked, N-acetyl-D-glucosamine + 24 UDP | cytosol | 2.7.8.- | ECNC101_RS07860 | -
isoheptadecanoyl-lipoteichoic acid synthesis (n=24), linked, N-acetylglucosamine substituted | Isoheptadecanoyllipoteichoic acid (n=24), linked, unsubstituted + 24 UDP-N-acetyl-alpha-D-glucosamine(2-) ⇌ 24 H+ + Isoheptadecanoyllipoteichoic acid (n=24), linked, N-acetyl-D-glucosamine + 24 UDP | cytosol | 2.7.8.- | ECNC101_RS07860 | -
UDP-N-acetylenolpyruvoylglucosamine reductase | H+ + NADPH + UDP-N-acetyl-3-O-(1-carboxyvinyl)-D-glucosamine → NADP+ + UDP-N-acetylmuramate | cytosol | 1.1.1.158 | WP_001016664.1 or ECNC101_RS23290 | -
UDP-N-acetylmuramoyl-L-alanine synthetase | L-alanine + ATP + UDP-N-acetylmuramate → ADP + H+ + phosphate + UDP-N-acetylmuramoyl-L-alanine | cytosol | 6.3.2.8 | ECNC101_RS07215 or (WP_000030926.1 or WP_000919226.1) | -
UDP-N-acetylmuramoyl-L-alanyl-D-glutamate synthetase | ATP + D-Glutamate + UDP-N-acetylmuramoyl-L-alanine → ADP + H+ + phosphate + UDP-N-acetylmuramoyl-L-alanyl-D-glutamate | cytosol | 6.3.2.9 | ECNC101_RS07200 | -
UDP-N-acetylmuramoyl-L-alanyl-D-glutamate:L-lysine ligase | ATP + L-lysine + UDP-N-acetylmuramoyl-L-alanyl-D-glutamate ⇌ ADP + H+ + phosphate + UDP-N-acetylmuramoyl-L-alanyl-alpha-D-glutamyl-L-lysine | cytosol | - | WP_000192751.1 or ECNC101_RS22435 | -
UDP-N-acetylmuramoyl-L-alanyl-D-glutamyl-meso-2,6-diaminopimelate synthetase | meso-2,6-Diaminoheptanedioate + ATP + UDP-N-acetylmuramoyl-L-alanyl-D-glutamate → ADP + H+ + phosphate + UDP-N-acetylmuramoyl-L-alanyl-D-gamma-glutamyl-meso-2,6-diaminopimelate | cytosol | 6.3.2.13 | ECNC101_RS07185 | -
UDP-N-acetylmuramoyl-L-alanyl-D-glutamyl-meso-2,6-diaminopimeloyl-D-alanyl-D-alanine synthetase | D-Alanyl-D-alanine + ATP + UDP-N-acetylmuramoyl-L-alanyl-D-gamma-glutamyl-meso-2,6-diaminopimelate → ADP + H+ + phosphate + UDP-N-acetylmuramoyl-L-alanyl-D-glutamyl-meso-2,6-diaminopimeloyl-D-alanyl-D-alanine | cytosol | 6.3.2.15 | - | -
phospho-N-acetylmuramoyl-pentapeptide-transferase (meso-2,6-diaminopimelate) | Undecaprenyl phosphate + UDP-N-acetylmuramoyl-L-alanyl-D-glutamyl-meso-2,6-diaminopimeloyl-D-alanyl-D-alanine → Undecaprenyl-diphospho-N-acetylmuramoyl-L-alanyl-D-glutamyl-meso-2,6-diaminopimeloyl-D-alanyl-D-alanine + UMP | cytosol | 2.7.8.13 | ECNC101_RS07195 or WP_000964131.1 | -
UDP-N-acetylglucosamine-N-acetylmuramyl-(pentapeptide)pyrophosphoryl-undecaprenol N-acetylglucosamine transferase | UDP-N-acetyl-alpha-D-glucosamine(2-) + Undecaprenyl-diphospho-N-acetylmuramoyl-L-alanyl-D-glutamyl-meso-2,6-diaminopimeloyl-D-alanyl-D-alanine → H+ + Undecaprenyl-diphospho-N-acetylmuramoyl-(N-acetylglucosamine)-L-ala-D-glu-meso-2,6-diaminopimeloyl-D-ala-D-ala + UDP | cytosol | 2.4.1.227 | ECNC101_RS07210 or WP_000016564.1 | -
glutamine synthetase (uaagmda) | ATP + Ammonium + Undecaprenyl-diphospho-N-acetylmuramoyl-(N-acetylglucosamine)-L-ala-D-glu-meso-2,6-diaminopimeloyl-D-ala-D-ala → ADP + H+ + phosphate + Undecaprenyl-diphospho-N-acetylmuramoyl-(N-acetylglucosamine)-L-alanyl-D-glutaminyl-meso-2,6-diaminopimeloyl-D-alanyl-D-alanine | cytosol | 6.3.1.2 | ECNC101_RS14265 | -
Peptidoglycan subunit synthesis | Peptidoglycan polymer (n-1 subunits) + H+ + Undecaprenyl-diphospho-N-acetylmuramoyl-(N-acetylglucosamine)-L-ala-D-glu-meso-2,6-diaminopimeloyl-D-ala-D-ala → Peptidoglycan polymer (n subunits) + CO2 + Undecaprenyl diphosphate | cytosol | - | ECNC101_RS02585 or ECNC101_RS07520 | -
undecaprenyl-diphosphatase | H2O + Undecaprenyl diphosphate → H+ + phosphate + Undecaprenyl phosphate | cytosol | 3.6.1.27 | WP_001350456.1 or ECNC101_RS00980 or WP_000892317.1 | -
UDP-N-acetylglucosamine:undecaprenylphosphate N-acetylglucosamine -1-phosphate transferase | UDP-N-acetyl-alpha-D-glucosamine(2-) + Undecaprenyl phosphate → UMP + Undecaprenyl diphospho N-acetyl-glucosamine | cytosol | 2.7.8.33 | ECNC101_RS07860 | -
phospho-N-acetylmuramoyl-pentapeptide-transferase (gamma-glutamate) | UDP-N-acetylmuramoyl-L-alanyl-gamma-D-glutamyl-L-lysyl-D-alanyl-D-alanine + Undecaprenyl phosphate → Undecaprenyl-diphospho-N-acetylmuramoyl-L-alanyl-gamma-D-glutamyl-L-lysyl-D-alanyl-D-alanine + UMP | cytosol | 2.7.8.13 | ECNC101_RS07195 or WP_000964131.1 | -
UDP-N-acetylglucosamine-N-acetylmuramyl-(pentapeptide)pyrophosphoryl-undecaprenol N-acetylglucosamine transferase | Undecaprenyl-diphospho-N-acetylmuramoyl-L-alanyl-gamma-D-glutamyl-L-lysyl-D-alanyl-D-alanine + UDP-N-acetyl-alpha-D-glucosamine(2-) → H+ + Undecaprenyl-diphospho-N-acetylmuramoyl-(N-acetylglucosamine)-L-alanyl-gamma-D-glutamyl-L-lysyl-D-alanyl-D-alanine + UDP | cytosol | 2.4.1.227 | WP_000016564.1 or ECNC101_RS07210 | -
glutamine synthetase (uaaGgla) | ATP + Ammonium + Undecaprenyl-diphospho-N-acetylmuramoyl-(N-acetylglucosamine)-L-alanyl-gamma-D-glutamyl-L-lysyl-D-alanyl-D-alanine → ADP + H+ + phosphate + Undecaprenyl-diphospho-N-acetylmuramoyl-(N-acetylglucosamine)-L-alanyl-D-isoglutaminyl-L-lysyl-D-alanyl-D-alanine | cytosol | 6.3.1.2 | ECNC101_RS14265 | -
Undecaprenyl diphosphate synthase | Farnesyl diphosphate + 8 Isopentenyl diphosphate → 8 Diphosphate + Undecaprenyl diphosphate | cytosol | 2.5.1.31 | ECNC101_RS07635 | -
URFGTT | 2-Octaprenyl-6-methoxy-1,4-benzoquinone + S-Adenosyl-L-methionine → 2-Octaprenyl-3-methyl-6-methoxy-1,4-benzoquinone + S-Adenosyl-L-homocysteine + H+ | cytosol | 2.1.1.- | 753642.3.3323_13.peg | -